# Mismatch repair - Yersinia enterocolitica 2516-87
KEGG pathway yet03430
Organism: Yersinia enterocolitica 2516-87 (Prokaryotes > Bacteria > Enterobacteria > Yersinia)
Genes are placed on KEGG's reference pathway by orthology. The organism may not use every step.
Class: Genetic Information Processing > Replication and repair

## Genes
- mutS (CH48_2483): DNA mismatch repair protein MutS [K03555]
- mutL (CH48_1219): DNA mismatch repair MutL family protein [K03572]
- mutH (CH48_774): DNA mismatch repair endonuclease MutH [K03573]
- uvrD (CH48_1892): DNA helicase II [K03657; EC 5.6.2.4]
- CH48_3123: hypothetical protein [K01141; EC 3.1.11.1]
- xseA (CH48_529): exodeoxyribonuclease VII, large subunit [K03601; EC 3.1.11.6]
- xseB (CH48_2685): exodeoxyribonuclease VII, small subunit [K03602; EC 3.1.11.6]
- exoX (CH48_4033): exodeoxyribonuclease 10 [K10857; EC 3.1.11.-]
- recJ (CH48_833): single-stranded-DNA-specific exonuclease RecJ [K07462; EC 3.1.-.-]
- ssb (CH48_2058): single-stranded DNA-binding protein [K03111]
- dnaE (CH48_719): DNA polymerase III, alpha subunit [K02337; EC 2.7.7.7]
- dnaN (CH48_1634): DNA polymerase III, beta subunit [K02338; EC 2.7.7.7]
- dnaX (CH48_2744): DNA polymerase III, subunit gamma and tau [K02343; EC 2.7.7.7]
- holA (CH48_2816): DNA polymerase III, delta subunit [K02340; EC 2.7.7.7]
- holB (CH48_4141): DNA polymerase III, delta' subunit [K02341; EC 2.7.7.7]
- dnaQ (CH48_682): DNA polymerase III, epsilon subunit [K02342; EC 2.7.7.7]
- holE (CH48_4030): DNA polymerase III subunit theta [K02345; EC 2.7.7.7]
- CH48_1099: DNA polymerase III chi subunit, HolC family protein [K02339; EC 2.7.7.7]
- holD (CH48_1035): DNA polymerase III subunit psi [K02344; EC 2.7.7.7]
- ligA (CH48_412): DNA ligase, NAD-dependent [K01972; EC 6.5.1.2]
- dam (CH48_1415): DNA adenine methylase family protein [K06223; EC 2.1.1.72]
